Citrate cycle (TCA cycle) in Rhodopseudomonas palustris (strain BisB18)
Subsystem of Path2Models BMID000000140581, a genome-scale metabolic model of Rhodopseudomonas palustris (strain BisB18). It holds 26 reactions and 44 genes.
The model assigns no subsystems; reactions are grouped by the KEGG pathway of their KEGG reaction, so a group may be only a fragment of its pathway. Arrows are two-way because the pipeline did not curate directions.

1. oxalosuccinate carboxy-lyase (2-oxoglutarate-forming), EC 1.1.1.41, 1.1.1.42, 4.1.1.-
   H(+) + oxalatosuccinate(3-) <=> CO(2) + 2-oxoglutarate  (intracellular)
   Genes: RPC_1576
   KEGG R00268

2. 2-oxoglutarate:ferredoxin oxidoreductase (decarboxylating), EC 1.2.7.3
   2 H(+) + CO(2) + 2 reduced ferredoxin + succinyl-CoA(5-) <=> CoA + 2 oxidized ferredoxin + 2-oxoglutarate  (intracellular)
   Genes: RPC_0695 or RPC_0696 or RPC_0697 or RPC_0183 or RPC_0190 or RPC_0191 or RPC_2493
   KEGG R01197

3. R00621, EC 1.2.4.2
   2 H(+) + 2-oxoglutarate + Thiamine diphosphate <=> CO(2) + 3-Carboxy-1-hydroxypropyl-ThPP  (intracellular)
   Genes: RPC_0191 or RPC_0183 or RPC_0190 or RPC_0695 or RPC_0696 or RPC_0697 or RPC_2493
   KEGG R00621

4. R03316, EC 1.2.4.2
   [Dihydrolipoyllysine-residue succinyltransferase] S-succinyldihydrolipoyllysine + Thiamine diphosphate <=> 3-Carboxy-1-hydroxypropyl-ThPP + Enzyme N6-(lipoyl)lysine  (intracellular)
   Genes: RPC_0191 or RPC_0183 or RPC_0190 or RPC_0695 or RPC_0696 or RPC_0697 or RPC_2493
   KEGG R03316

5. R03270, EC 1.2.4.1
   H(+) + [Dihydrolipoyllysine-residue acetyltransferase] S-acetyldihydrolipoyllysine + Thiamine diphosphate <=> 2-Hydroxyethyl-ThPP + Enzyme N6-(lipoyl)lysine  (intracellular)
   Genes: RPC_2489 or RPC_2490 or RPC_0183 or RPC_2492 or RPC_2493
   KEGG R03270

6. pyruvate:thiamin diphosphate acetaldehydetransferase (decarboxylating), EC 1.2.4.1, 2.2.1.6, 4.1.1.1
   H(+) + H(+) + pyruvate + Thiamine diphosphate <=> CO(2) + 2-Hydroxyethyl-ThPP  (intracellular)
   Genes: RPC_2489 or RPC_2490 or RPC_1693 or RPC_2090 or RPC_3253 or RPC_3255 or RPC_3491 or RPC_4260 or RPC_0183 or RPC_2492 or RPC_2493 or MetaCyc_GH3E_2518_MONOMER or MetaCyc_GH3E_2519_MONOMER
   KEGG R00014

7. ATP:oxaloacetate carboxy-lyase (transphosphorylating;phosphoenolpyruvate-forming), EC 4.1.1.49
   CO(2) + ADP + phosphoenolpyruvate <=> ATP + oxaloacetate  (intracellular)
   Genes: RPC_0599 or RPC_1684 or MetaCyc_GH3E_607_MONOMER
   KEGG R00341

8. acetyl-CoA:oxaloacetate C-acetyltransferase (thioester-hydrolysing), EC 2.3.3.1, 2.3.3.3, 4.1.3.7
   H2O + acetyl-CoA(4-) + oxaloacetate <=> H(+) + CoA + citrate  (intracellular)
   Genes: RPC_2450 or RPC_0233 or MetaCyc_GH3E_2479_MONOMER
   KEGG R00351

9. citrate hydro-lyase (cis-aconitate-forming), EC 4.2.1.3, 4.2.1.4
   H2O + cis-aconitate(3-) <=> citrate  (intracellular)
   Genes: RPC_0204 or MetaCyc_GH3E_208_MONOMER
   KEGG R01325

10. acetyl-CoA:oxaloacetate C-acetyltransferase [(pro-S)-carboxymethyl-forming, ADP-phosphorylating], EC 2.3.3.8, 4.1.3.6
   CoA + citrate + ATP <=> acetyl-CoA(4-) + oxaloacetate + ADP + phosphate  (intracellular)
   Genes: RPC_2450 or RPC_0233
   KEGG R00352

11. acetyl-CoA:enzyme N6-(dihydrolipoyl)lysine S-acetyltransferase, EC 2.3.1.12
   dihydrolipoylprotein + acetyl-CoA(4-) <=> CoA + [Dihydrolipoyllysine-residue acetyltransferase] S-acetyldihydrolipoyllysine  (intracellular)
   Genes: RPC_2492 or RPC_0183 or RPC_2489 or RPC_2490 or RPC_2493
   KEGG R02569

12. pyruvate:ferredoxin 2-oxidoreductase (CoA-acetylating), EC 1.2.7.-, 1.2.7.1
   H(+) + CO(2) + reduced ferredoxin + acetyl-CoA(4-) <=> CoA + oxidized ferredoxin + pyruvate  (intracellular)
   Genes: RPC_0183 or RPC_1080 or RPC_1163 or RPC_2489 or RPC_2490 or RPC_2492 or RPC_2493 or RPC_2980 or RPC_0704 or MetaCyc_GH3E_707_MONOMER
   KEGG R01196

13. Pyruvate:carbon-dioxide ligase (ADP-forming), EC 6.4.1.1
   pyruvate + ATP + bicarbonate <=> H(+) + oxaloacetate + ADP + phosphate  (intracellular)
   KEGG R00344

14. (S)-malate:NAD+ oxidoreductase, EC 1.1.1.299, 1.1.1.37, 1.1.1.38
   H(+) + NADH(2-) + oxaloacetate <=> NAD(+) + (S)-malate  (intracellular)
   Genes: RPC_0194 or RPC_4584 or MetaCyc_GH3E_198_MONOMER
   KEGG R00342

15. (S)-malate hydro-lyase (fumarate-forming), EC 4.2.1.2
   H2O + fumarate(2-) <=> (S)-malate  (intracellular)
   Genes: RPC_1533 or RPC_3271 or MetaCyc_GH3E_3313_MONOMER
   KEGG R01082

16. enzyme N6-(dihydrolipoyl)lysine:NAD+ oxidoreductase, EC 1.8.1.4
   H(+) + NADH(2-) + Enzyme N6-(lipoyl)lysine <=> dihydrolipoylprotein + NAD(+)  (intracellular)
   Genes: RPC_0183 or RPC_2493 or RPC_0190 or RPC_0191 or RPC_0695 or RPC_0696 or RPC_0697 or RPC_2489 or RPC_2490 or RPC_2492
   KEGG R07618

17. succinyl-CoA:enzyme N6-(dihydrolipoyl)lysine S-succinyltransferase, EC 2.3.1.61
   dihydrolipoylprotein + succinyl-CoA(5-) <=> CoA + [Dihydrolipoyllysine-residue succinyltransferase] S-succinyldihydrolipoyllysine  (intracellular)
   Genes: RPC_0190 or RPC_0183 or RPC_0191 or RPC_0695 or RPC_0696 or RPC_0697 or RPC_2493
   KEGG R02570

18. Isocitrate:NAD+ oxidoreductase (decarboxylating), EC 1.1.1.286, 1.1.1.41
   NAD(+) + isocitrate(3-) <=> NADH(2-) + CO(2) + 2-oxoglutarate  (intracellular)
   Genes: RPC_1576
   KEGG R00709

19. GTP:oxaloacetate carboxy-lyase (adding GTP;phosphoenolpyruvate-forming), EC 4.1.1.32
   H(+) + oxaloacetate + GTP <=> CO(2) + GDP(2-) + phosphoenolpyruvate  (intracellular)
   Genes: RPC_0599 or RPC_1684
   KEGG R00431

20. ITP:oxaloacetate carboxy-lyase (adding ITP; phosphoenolpyruvate-forming), EC 4.1.1.32, 4.1.1.49
   H(+) + CO(2) + phosphoenolpyruvate + IDP <=> ITP(3-) + oxaloacetate  (intracellular)
   Genes: RPC_0599 or RPC_1684
   KEGG R00726

21. Succinate:CoA ligase (IDP-forming), EC 6.2.1.4
   H(+) + phosphate + IDP + succinyl-CoA(5-) <=> CoA + succinate(2-) + ITP(3-)  (intracellular)
   Genes: RPC_0192 or RPC_0193
   KEGG R00727

22. Succinate:CoA ligase (ADP-forming), EC 6.2.1.4, 6.2.1.5
   ADP + phosphate + succinyl-CoA(5-) <=> CoA + succinate(2-) + ATP  (intracellular)
   Genes: RPC_0192 or RPC_0193
   KEGG R00405

23. Succinate:CoA ligase (GDP-forming), EC 6.2.1.4
   H(+) + CoA + succinate(2-) + GTP <=> GDP(2-) + phosphate + succinyl-CoA(5-)  (intracellular)
   Genes: RPC_0192 or RPC_0193
   KEGG R00432

24. Succinate:ubiquinone oxidoreductase, EC 1.3.5.1
   succinate(2-) + Ubiquinone <=> Ubiquinol + fumarate(2-)  (intracellular)
   Genes: RPC_0068 or RPC_0070 or RPC_0071 or RPC_0072
   KEGG R02164

25. Isocitrate:NADP+ oxidoreductase, EC 1.1.1.42
   H(+) + oxalatosuccinate(3-) + NADPH <=> NADP(+) + isocitrate(3-)  (intracellular)
   Genes: RPC_1576
   KEGG R01899

26. isocitrate hydro-lyase (cis-aconitate-forming), EC 4.2.1.3
   H2O + cis-aconitate(3-) <=> isocitrate(3-)  (intracellular)
   Genes: RPC_0204
   KEGG R01900

Genes: RPC_2489, RPC_2490, RPC_1693, RPC_2090, RPC_3253, RPC_3255, RPC_3491, RPC_4260, RPC_0183, RPC_2492, RPC_2493, MetaCyc_GH3E_2518_MONOMER, MetaCyc_GH3E_2519_MONOMER, RPC_0190, RPC_0191, RPC_0695, RPC_0696, RPC_0697, RPC_0599, RPC_1684, MetaCyc_GH3E_607_MONOMER, RPC_0192, RPC_0193, RPC_1576, RPC_1533, RPC_3271, MetaCyc_GH3E_3313_MONOMER, RPC_0204, MetaCyc_GH3E_208_MONOMER, RPC_2450, RPC_0233, MetaCyc_GH3E_2479_MONOMER, RPC_0194, RPC_4584, MetaCyc_GH3E_198_MONOMER, RPC_1080, RPC_1163, RPC_2980, RPC_0704, MetaCyc_GH3E_707_MONOMER, RPC_0068, RPC_0070, RPC_0071, RPC_0072